One subsystem of GCF_964248195.1 (pascalaldo/bigg_models_data), a genome-scale metabolic model of an organism or community that the file does not name: 8 reactions and 4 genes.
The model file names no subsystems; reactions are grouped by the subsystem or pathway that their identifiers have in BiGG, VMH, KEGG or MetaCyc, so a group may be only a fragment of its pathway.

- DGDP + H+ + Phosphoenolpyruvate → DGTP + Pyruvate in the cytosol. DGTP:pyruvate 2-O-phosphotransferase, cytosol (EC 2.7.1.40), encoded by CLOINNGCF_964248195_12055.
- ATP + Reduced FMN → DATP + FMN C17H19N4O9P + H2O in the cytosol. ANTDR, encoded by CLOINNGCF_964248195_05445.
- Allantoate + H2O ⇌ (-)-Ureidoglycolate + Urea in the cytosol. ATAH_1, no gene assigned.
- ATP + GTP + 6 H+ → AMP + PppGpp in the cytosol. GDPDPKE, encoded by CLOINNGCF_964248195_13010.
- H2O + PppGpp → GTP + 7 H+ + Diphosphate in the cytosol. PPGPPDPE, encoded by CLOINNGCF_964248195_13010.
- ATP + IDP ⇌ ADP + ITP in the cytosol. Nucleoside diphosphate kinase  ATPIDP (EC 2.7.4.6), encoded by CLOINNGCF_964248195_16735.
- Reduced FMN + GTP → DGTP + FMN C17H19N4O9P + H2O in the cytosol. RNTR2_2, encoded by CLOINNGCF_964248195_05445.
- DADP + H+ + Phosphoenolpyruvate → DATP + Pyruvate in the cytosol. DATP:pyruvate O2-phosphotransferase Purine metabolism EC:2.7.1.40, encoded by CLOINNGCF_964248195_12055.

Subsystem: Purine metabolism